A KEGG organism pathway
Organism: Synechococcus sp. KORDI-49 (Prokaryotes > Bacteria > Cyanobacteriota > Synechococcus)
The steps and any description are KEGG's general ones. This genome's genes are matched to them by orthology.

## Reactions
* gamma-L-Glutamyl-L-cysteine => Glutathione. ATP + gamma-L-Glutamyl-L-cysteine + Glycine <=> ADP + Orthophosphate + Glutathione (R00497, EC 6.3.2.3). Catalysed by glutathione synthase: KR49_07795.
* 5-Oxoproline => L-Glutamate. ATP + 5-Oxoproline + 2 H2O <=> ADP + Orthophosphate + L-Glutamate (R00251, EC 3.5.2.9). Catalysed by 5-oxoprolinase (ATP-hydrolysing) subunit B: KR49_06260.
* NADPH + Glutathione disulfide => NADP+ + Glutathione. 2 Glutathione + NADP+ <=> Glutathione disulfide + NADPH + H+ (R00115, EC 1.8.1.7). Catalysed by glutathione reductase (NADPH): KR49_00300.
* Glutathione => Glutathione disulfide. Hydrogen peroxide + 2 Glutathione <=> Glutathione disulfide + 2 H2O (R00274, EC 1.11.1.9). Catalysed by glutathione peroxidase: KR49_09480.
* Glutathione => Cys-Gly + L-Glutamate. Glutathione + H2O <=> Cys-Gly + L-Glutamate (R00494, EC 3.4.19.13). Catalysed by gamma-glutamyltranspeptidase / glutathione hydrolase: KR49_01105.
* Cys-Gly => Glycine + L-Cysteine. Cys-Gly + H2O <=> L-Cysteine + Glycine (R00899, EC 3.4.11.1, 3.4.11.2). Catalysed by leucyl aminopeptidase: KR49_05930; aminopeptidase N: KR49_04720.
* Glutathione + L-Amino acid => (5-L-Glutamyl)-L-amino acid + Cys-Gly. Glutathione + L-Amino acid <=> Cys-Gly + (5-L-Glutamyl)-L-amino acid (R01262, EC 2.3.2.2). Catalysed by gamma-glutamyltranspeptidase / glutathione hydrolase: KR49_01105.
* RX + Glutathione => R-S-Glutathione. RX + Glutathione <=> Halide + R-S-Glutathione (R03522, EC 2.5.1.18). Catalysed by glutathione S-transferase: KR49_00290, KR49_03605, KR49_04085, KR49_07315.
* R-S-Glutathione => R-S-Cysteinylglycine + L-Glutamate. R-S-Glutathione + H2O <=> R-S-Cysteinylglycine + L-Glutamate (R03916, EC 2.3.2.2). Catalysed by gamma-glutamyltranspeptidase / glutathione hydrolase: KR49_01105.
* R-S-Cysteinylglycine => S-Substituted L-cysteine + Glycine. R-S-Cysteinylglycine + H2O <=> S-Substituted L-cysteine + Glycine (R04951, EC 3.4.11.1, 3.4.11.2). Catalysed by leucyl aminopeptidase: KR49_05930; aminopeptidase N: KR49_04720.
* NADP+ => NADPH. Isocitrate + NADP+ <=> 2-Oxoglutarate + CO2 + NADPH + H+ (R00267, EC 1.1.1.42). Catalysed by isocitrate dehydrogenase: KR49_09775.
* NADP+ => NADPH. 6-Phospho-D-gluconate + NADP+ <=> D-Ribulose 5-phosphate + CO2 + NADPH + H+ (R01528, EC 1.1.1.44). Catalysed by 6-phosphogluconate dehydrogenase: KR49_02720.
* NADP+ => NADPH. beta-D-Glucose 6-phosphate + NADP+ <=> D-Glucono-1,5-lactone 6-phosphate + NADPH + H+ (R02736, EC 1.1.1.363, 1.1.1.49). Catalysed by glucose-6-phosphate 1-dehydrogenase: KR49_04760.
* Putrescine => Spermidine. S-Adenosylmethioninamine + Putrescine <=> 5'-Methylthioadenosine + Spermidine (R01920, EC 2.5.1.16). Catalysed by spermidine synthase: KR49_08390.
* Cadaverine => Aminopropylcadaverine. S-Adenosylmethioninamine + Cadaverine <=> 5'-Methylthioadenosine + Aminopropylcadaverine (R08359, EC 2.5.1.16). Catalysed by spermidine synthase: KR49_08390.

This pathway is Glutathione metabolism - Synechococcus sp. KORDI-49.
KEGG pathway synr00480
Class: Metabolism > Metabolism of other amino acids
